Nicotinate and nicotinamide metabolism in Apilactobacillus kunkeei
Subsystem of Lactobacillus kunkeei strain LAce (Tjmoutinho/Lactobacillus), a genome-scale metabolic model of Apilactobacillus kunkeei. It holds 8 reactions and 7 genes.
The model file names no subsystems; reactions are grouped by the subsystem or pathway that their identifiers have in BiGG, VMH, KEGG or MetaCyc, so a group may be only a fragment of its pathway.

reaction | equation | compartment | EC | gene rule | PMID
rxn00938_c: Nicotinamide amidohydrolase | H2O + Nicotinamide => NH3 + Niacin | cytosol | 3.5.1.19, 3.5.1.4 | 148814_._20_._peg_._472 | -
rxn01265_c: Nicotinate D-ribonucleotide:diphosphate phosphoribosyltransferase | PPi + Nicotinate ribonucleotide <=> PRPP + Niacin | cytosol | 2.4.2.11 | 148814_._20_._peg_._348 | -
rxn02402_c: Nicotinate-nucleotide:pyrophosphate phosphoribosyltransferase (carboxylating) | H+ + PRPP + Quinolinate => CO2 + PPi + Nicotinate ribonucleotide | cytosol | 2.4.2.19 | 148814_._20_._peg_._963 | -
rxn02155_c: ATP:nicotinamide-nucleotide adenylyltransferase | ATP + Nicotinate ribonucleotide <=> PPi + Deamido-NAD | cytosol | 2.7.7.1, 2.7.7.18 | 148814_._20_._peg_._623 or 148814_._20_._peg_._623 | -
rxn00138_c: deamido-NAD+:ammonia ligase (AMP-forming) | ATP + NH3 + Deamido-NAD => NAD + PPi + AMP + 2 H+ | cytosol | 6.3.1.5, 6.3.5.1 | 148814_._20_._peg_._349 | -
rxn01671_c: ATP:N-ribosylnicotinamide 5'-phosphotransferase | ATP + N-Ribosylnicotinamide <=> ADP + H+ + Nicotinamide ribonucleotide | cytosol | 2.7.1.22 | 148814_._20_._peg_._812 | -
rxn00105_c: ATP:nicotinamide-nucleotide adenylyltransferase | ATP + Nicotinamide ribonucleotide <=> NAD + PPi | cytosol | 2.7.7.1, 2.7.7.18 | 148814_._20_._peg_._623 | -
rxn00077_c: ATP:NAD+ 2'-phosphotransferase | ATP + NAD <=> NADP + ADP + H+ | cytosol | 2.7.1.23 | 148814_._20_._peg_._907 | -